Phosphate and sulfur in an organism or community that the file does not name
Subsystem of 397_or_mb1_mdr_rdr_dp_mb2_lib_bz_fix (JorgeAEP/JorgeEspejel_MasterThesis), a genome-scale metabolic model of an organism or community that the file does not name. It holds 7 reactions and 1 gene.
The model file names no subsystems; reactions are grouped by the subsystem or pathway that their identifiers have in BiGG, VMH, KEGG or MetaCyc, so a group may be only a fragment of its pathway.

1. FMN dependent monooxygenase  ethanesulfonate (FDMO1)
   O2 + Ethanesulfonate + Flavin mononucleotide reduced => Acetaldehyde + FMN + H+ + H2O + Sulfite  (cytosol)
   Genes: NHOLFE_00496

2. FMN dependent monooxygenase  butanesulfonate (FDMO2_1)
   O2 + Butanesulfonate + Flavin mononucleotide reduced => Butanal + FMN + H+ + H2O + Sulfite  (cytosol)
   Genes: NHOLFE_00496

3. FMN dependent monooxygenase  hexanesulfonate (FDMO3_1)
   O2 + Flavin mononucleotide reduced + Hexanesulfonate => FMN + H+ + H2O + Sulfite + Hexanal  (cytosol)
   Genes: NHOLFE_00496

4. FMN dependent monooxygenase  taurine (FDMO4_1)
   O2 + Taurine + Flavin mononucleotide reduced => FMN + H+ + H2O + Sulfite + Aminoacetaldehyde C2H5NO  (cytosol)
   Genes: NHOLFE_00496

5. FMN dependent monooxygenase  sulfoacetate (FDMO5_1)
   O2 + Flavin mononucleotide reduced + Sulfoacetate => FMN + Glyoxylate + H+ + H2O + Sulfite  (cytosol)
   Genes: NHOLFE_00496

6. FMN dependent monooxygenase  isethionate (FDMO6_1)
   O2 + Flavin mononucleotide reduced + Isethionate => FMN + Glycolaldehyde + H+ + H2O + Sulfite  (cytosol)
   Genes: NHOLFE_00496

7. FmnRD dependent monooxygenase  methanesulfonate (FDMO_1)
   Methanesulfonate + O2 + Flavin mononucleotide reduced => Formaldehyde + FMN + H+ + H2O + Sulfite  (cytosol)
   Genes: NHOLFE_00496